Model Exported from COBRA Toolbox (hongzhonglu/yeast_GEM_multi_omics_analysis): Phenylalanine metabolism
Organism: Saccharomyces cerevisiae S288C
3 reactions and 5 genes.

- H+ + NADH + phenylacetaldehyde => 2-phenylethanol + NAD in the cytoplasm. aldehyde dehydrogenase (2-phenylethanol, NAD), encoded by ADH5 [YBR145W] or SFA1 [YDL168W] or ADH1 [YOL086C].
- H+ + NADH + phenylacetaldehyde => 2-phenylethanol + NAD in the cytoplasm. aldehyde dehydrogenase (2-phenylethanol, NAD), encoded by ADH4 [YGL256W] or ADH3 [YMR083W].
- H+ + phenylacetic acid => 4-hydroxyphenyl acetate in the cytoplasm. R06790, no gene assigned. metabolites observed in metabolomics data (PR #156) | MetaNetX ID curated (PR #220)

Genes: ADH5, SFA1, ADH1, ADH4, ADH3